28129.60 (emmamglass/Bacterial_Pathogens_GENRE_Database): genome-scale metabolic model of Prevotella denticola
File 28129.60.sbml in the GitHub repository emmamglass/Bacterial_Pathogens_GENRE_Database.

The model has 1026 reactions, 1098 metabolites and 761 genes. Metabolites by compartment: cytosol 1056, extracellular 42.
The model file names no subsystems; reactions are grouped by the subsystem or pathway that their identifiers have in BiGG, VMH, KEGG or MetaCyc, so a group may be only a fragment of its pathway.

Subsystems (reactions, genes):
- Reactions with no subsystem: 133, 137
- Purine metabolism: 75, 85
- Pyrimidine metabolism: 63, 70
- Fatty acid biosynthesis: 45, 21
- Exchange and demand reactions: 43, 0
- Transport: 37, 0
- Glycolysis / Gluconeogenesis: 22, 30
- Cysteine and methionine metabolism: 21, 24
- Ubiquinone and other terpenoid-quinone biosynthesis: 21, 18
- Galactose metabolism: 20, 16
- Aminoacyl-tRNA biosynthesis: 19, 23
- Glycine, serine and threonine metabolism: 19, 21
- Porphyrin and chlorophyll metabolism: 19, 18
- Folate biosynthesis: 17, 16
- Starch and sucrose metabolism: 17, 33
- Phenylalanine, tyrosine and tryptophan biosynthesis: 17, 16
- Amino sugar and nucleotide sugar metabolism: 17, 25
- One carbon pool by folate: 16, 10
- Nicotinate and nicotinamide metabolism: 15, 19
- Glycerophospholipid metabolism: 15, 13
- Valine, leucine and isoleucine degradation: 14, 6
- Lipopolysaccharide biosynthesis: 13, 15
- Pentose phosphate pathway: 12, 15
- Histidine metabolism: 12, 6
- Vitamin B6 metabolism: 12, 7
- Alanine, aspartate and glutamate metabolism: 11, 20
- Arginine and proline metabolism: 11, 12
- Fructose and mannose metabolism: 11, 18
- Lysine biosynthesis: 11, 15
- Terpenoid backbone biosynthesis: 11, 9
- Riboflavin metabolism: 10, 12
- Pantothenate and CoA biosynthesis: 10, 8
- Pyruvate metabolism: 9, 10
- Phenylalanine metabolism: 9, 12
- Drug metabolism - other enzymes: 9, 10
- Thiamine metabolism: 9, 12
- Selenocompound metabolism: 8, 21
- Glycerolipid metabolism: 8, 13
- Peptidoglycan biosynthesis: 7, 16
- Chlorocyclohexane and chlorobenzene degradation: 7, 5
- Streptomycin biosynthesis: 6, 9
- Propanoate metabolism: 6, 6
- Methane metabolism: 6, 5
- Inositol phosphate metabolism: 6, 5
- Carotenoid biosynthesis: 6, 1
- Citrate cycle (TCA cycle): 5, 10
- Fatty Acid Degradation: 5, 3
- Nitrogen metabolism: 5, 12
- Glyoxylate and dicarboxylate metabolism: 4, 10
- Glutathione metabolism: 4, 7
- Toluene degradation: 4, 3
- Nitrotoluene degradation: 4, 2
- beta-Alanine metabolism: 3, 3
- D-Alanine metabolism: 3, 4
- Drug metabolism - cytochrome P450: 3, 1
- Sphingolipid metabolism: 3, 9
- Biotin metabolism: 3, 2
- D-Glutamine and D-glutamate metabolism: 3, 3
- Sulfur metabolism: 3, 3
- fatty acid beta-oxidation II (peroxisome): 3, 2
- Steroid biosynthesis: 3, 0
- Retinol metabolism: 2, 3
- dTDP-3-acetamido-alpha-D-fucose biosynthesis: 2, 2
- Chloroalkane and chloroalkene degradation: 2, 2
- Naphthalene degradation: 2, 1
- Tyrosine metabolism: 2, 2
- Butirosin and neomycin biosynthesis: 2, 2
- Taurine and hypotaurine metabolism: 2, 2
- Cyanoamino acid metabolism: 2, 3
- Phenylpropanoid biosynthesis: 2, 4
- Biosynthesis of type II polyketide products: 2, 1
- Phosphonate and phosphinate metabolism: 2, 2
- Arachidonic acid metabolism: 2, 3
- Caprolactam degradation: 2, 2
- Carbon fixation in photosynthetic organisms: 2, 2
- Butanoate metabolism: 2, 2
- Fluorobenzoate degradation: 2, 2
- Lipoic acid metabolism: 2, 1
- Styrene degradation: 2, 2
- Xylene degradation: 2, 1
- Benzoate degradation: 2, 1
- yersiniabactin biosynthesis: 2, 0
- Tropane, piperidine and pyridine alkaloid biosynthesis: 2, 0
- Lysine degradation: 2, 0
- archaetidylserine and archaetidylethanolamine biosynthesis: 2, 0
- Metabolism of xenobiotics by cytochrome P450: 1, 1
- lactose degradation II: 1, 7
- beta-alanine biosynthesis II: 1, 2
- Polycyclic aromatic hydrocarbon degradation: 1, 2
- Valine, leucine and isoleucine biosynthesis: 1, 2
- Steroid degradation: 1, 1
- enterobacterial common antigen biosynthesis: 1, 3
- Glycosphingolipid biosynthesis - ganglio series: 1, 6
- Rapoport-Luebering glycolytic shunt: 1, 1
- N-Glycan biosynthesis: 1, 4
- Penicillin and cephalosporin biosynthesis: 1, 1
- molybdenum cofactor biosynthesis: 1, 2
- C5-Branched dibasic acid metabolism: 1, 2
- Tryptophan metabolism: 1, 2
- superpathway of seleno-compound metabolism: 1, 2
- Biosynthesis of unsaturated fatty acids: 1, 3
- Ascorbate and aldarate metabolism: 1, 1
- Zeatin biosynthesis: 1, 2
- Biosynthesis of ansamycins: 1, 1
- Carbon fixation pathways in prokaryotes: 1, 1
- pyruvate fermentation to acetate and lactate I: 1, 1
- superpathway of cytosolic glycolysis (plants), pyruvate dehydrogenase and TCA cycle: 1, 1
- Pentose and glucuronate interconversions: 1, 1
- Kdo transfer to lipid IVA III (Chlamydia): 1, 1
- Aminobenzoate degradation: 1, 1
- superpathway of (Kdo)2-lipid A biosynthesis: 1, 1
- superpathway of L-arginine, putrescine, and 4-aminobutanoate degradation: 1, 0
- superpathway of chorismate metabolism: 1, 0
- L-leucine degradation V (oxidative Stickland reaction): 1, 0
- lovastatin biosynthesis: 1, 0
- L-isoleucine biosynthesis V: 1, 0
- reactive oxygen species degradation: 1, 0
- superpathway of coenzyme A biosynthesis III (mammals): 1, 0
- superpathway of phospholipid biosynthesis I (bacteria): 1, 0
- sedoheptulose bisphosphate bypass: 1, 0

Biomass reaction Biomass Reaction: 0.4 Protein biosynthesis + 0.15 RNA transcription + 0.05 DNA replication + 0.05 Lipid + 0.2 Cofactor Pool + 20 H2O + 20 ATP => Biomass + 20 ADP + 20 Phosphate